Cardiolipin Biosynthesis CL(i-13:0/a-21:0/i-12:0/i-13:0) (SMP0056349, PW057267)

Organism: Homo sapiens
Category: Disease

Summary
Cardiolipin (CL) is an important component of the inner mitochondrial membrane where it constitutes about 20% of the total lipid composition. It is essential for the optimal function of numerous enzymes that are involved in mitochondrial energy metabolism. (Wikipedia) Cardiolipin biosynthesis occurs mainly in the mitochondria, but there also exists an alternative synthesis route for CDP-diacylglycerol that takes place in the endoplasmic reticulum. This second route may supplement this pathway. All membrane-localized enzymes are coloured dark green in the image. First, dihydroxyacetone phosphate (or glycerone phosphate) from glycolysis is used by the cytosolic enzyme glycerol-3-phosphate dehydrogenase [NAD(+)] to synthesize sn-glycerol 3-phosphate. Second, the mitochondrial outer membrane enzyme glycerol-3-phosphate acyltransferase esterifies an acyl-group to the sn-1 position of sn-glycerol 3-phosphate to form 1-acyl-sn-glycerol 3-phosphate (lysophosphatidic acid or LPA). Third, the enzyme 1-acyl-sn-glycerol-3-phosphate acyltransferase converts LPA into phosphatidic acid (PA or 1,2-diacyl-sn-glycerol 3-phosphate) by esterifying an acyl-group to the sn-2 position of the glycerol backbone. PA is then transferred to the inner mitochondrial membrane to continue cardiolipin synthesis. Fourth, magnesium-dependent phosphatidate cytidylyltransferase catalyzes the conversion of PA into CDP-diacylglycerol. Fifth, CDP-diacylglycerol--glycerol-3-phosphate 3-phosphatidyltransferase synthesizes phosphatidylglycerophosphate (PGP). Sixth, phosphatidylglycerophosphatase and protein-tyrosine phosphatase dephosphorylates PGP to form phosphatidylglycerol (PG). Last, cardiolipin synthase catalyzes the synthesis of cardiolipin by transferring a phosphatidyl group from a second CDP-diacylglycerol to PG. It requires a divalent metal cation cofactor. Newly synthesized cardiolipins undergo remodeling, a process carried out by the enzyme tafazzin. A mutated tafazzin gene disrupts this post-synthetic remodeling and causes Barth syndrome (BTHS), an X-linked human disease (PMID: 16973164). BTHS patients seem to lack acyl specificity and consequently, many potential cardiolipin species can exist (PMID: 16226238).

Proteins
Phosphatidate cytidylyltransferase 2 (CDS2, O95674); Cardiolipin synthase (CRLS1, Q9UJA2); CDP-diacylglycerol--glycerol-3-phosphate 3-phosphatidyltransferase, mitochondrial (PGS1, Q32NB8); Glycerol-3-phosphate acyltransferase 1, mitochondrial (GPAM, Q9HCL2); Glycerol-3-phosphate dehydrogenase [NAD(+)], cytoplasmic (GPD1, P21695); Phosphatidylglycerophosphatase and protein-tyrosine phosphatase 1 (PTPMT1, Q8WUK0); 1-acyl-sn-glycerol-3-phosphate acyltransferase epsilon (AGPAT5, Q9NUQ2)

Metabolites
Anteisoheneicosanoyl-CoA; CDP-DG(i-12:0/i-13:0); CDP-DG(i-13:0/a-21:0); CL(i-13:0/a-21:0/i-12:0/i-13:0); Coenzyme A; Cytidine monophosphate; Cytidine triphosphate; Dihydroxyacetone phosphate; Glycerol 3-phosphate; Hydrogen Ion; Isotridecanoyl-CoA; LPA(i-13:0/0:0); NAD; NADH; PA(i-13:0/a-21:0); PG(i-13:0/a-21:0); PGP(i-13:0/a-21:0); Phosphate; Pyrophosphate; Water

Reactions
1. NADH + Dihydroxyacetone phosphate + Hydrogen Ion => NAD + Glycerol 3-phosphate; catalysed by Glycerol-3-phosphate dehydrogenase [NAD(+)], cytoplasmic (GPD1)
2. Isotridecanoyl-CoA + Glycerol 3-phosphate => Coenzyme A + LPA(i-13:0/0:0); catalysed by Glycerol-3-phosphate acyltransferase 1, mitochondrial (GPAM)
3. LPA(i-13:0/0:0) + Anteisoheneicosanoyl-CoA => Coenzyme A + PA(i-13:0/a-21:0); catalysed by 1-acyl-sn-glycerol-3-phosphate acyltransferase epsilon (AGPAT5)
4. Cytidine triphosphate + PA(i-13:0/a-21:0) => Pyrophosphate + CDP-DG(i-13:0/a-21:0); catalysed by Phosphatidate cytidylyltransferase 2 (CDS2); EC 2.7.7.41
5. CDP-DG(i-13:0/a-21:0) + Glycerol 3-phosphate => Cytidine monophosphate + PGP(i-13:0/a-21:0); catalysed by CDP-diacylglycerol--glycerol-3-phosphate 3-phosphatidyltransferase, mitochondrial (PGS1); EC 2.7.8.5
6. PGP(i-13:0/a-21:0) + Water => PG(i-13:0/a-21:0) + Phosphate; catalysed by Phosphatidylglycerophosphatase and protein-tyrosine phosphatase 1 (PTPMT1)
7. PG(i-13:0/a-21:0) + CDP-DG(i-12:0/i-13:0) => Cytidine monophosphate + CL(i-13:0/a-21:0/i-12:0/i-13:0); catalysed by Cardiolipin synthase (CRLS1)

Linked pathways
Glycolysis via Dihydroxyacetone phosphate

References
PMID 16678169, PMID 21173190, PMID 22409430, PMID 18238778, PMID 16460752, PMID 24549054, PMID 7772607, PMID 14702039, PMID 17974005